Aminosugar metabolism in Acinetobacter baumannii NIPH 2061
Subsystem of AGORA2 Acinetobacter baumannii NIPH 2061, a genome-scale metabolic model of Acinetobacter baumannii NIPH 2061, version 2.01. It holds 9 reactions and 10 genes.

1. Glutamine-Fructose-6-Phosphate Transaminase, EC 2.6.1.16
   D-Fructose 6-phosphate + L-glutamine => D-Glucosamine 6-phosphate + L-glutamate  (cytosol)
   Genes: 1217645.3.3599.peg

2. UDP-N-Acetylglucosamine Diphosphorylase, EC 2.7.7.23
   N-Acetyl-D-glucosamine 1-phosphate + H+ + UTP => Diphosphate + UDP-N-acetyl-alpha-D-glucosamine(2-)  (cytosol)
   Genes: 1217645.3.3598_5_4.peg

3. UDP-N-acetylglucosamine 2-epimerase, EC 5.1.3.14
   UDP-N-acetyl-alpha-D-glucosamine(2-) <=> UDP-N-acetyl-D-mannosamine  (cytosol)
   Genes: F977_RS18390

4. UDP-N-acetyl-D-glucosamine 2-epimerase (Hydrolysis), EC 3.2.1.183, 5.1.3.14, 5.1.3.7
   H2O + UDP-N-acetyl-alpha-D-glucosamine(2-) <=> N-acetyl-D-mannosamine + H+ + UDP  (cytosol)
   Genes: F977_RS18390

5. N-acetylneuraminate synthase, EC 2.5.1.56, 4.1.3.19
   N-acetyl-D-mannosamine + H2O + Phosphoenolpyruvate => N-acetylneuraminate + phosphate  (cytosol)
   Genes: F977_RS04675

6. CMP Sialic Acid Synthase, EC 2.7.7.43
   N-acetylneuraminate + CTP => CMP-N-acetyl-beta-neuraminate(2-) + Diphosphate  (cytosol)
   Genes: F977_RS04665 or F977_RS04660

7. UDP-N-Acetylglucosamine 4-Epimerase, EC 5.1.3.7
   UDP-N-acetyl-alpha-D-glucosamine(2-) <=> UDP-N-acetyl-D-galactosamine(2-)  (cytosol)
   Genes: F977_RS15670 or F977_RS04730

8. UDP-N-acetylglucosamine acyltransferase, EC 2.3.1.129
   (R)-3-Hydroxytetradecanoyl-[acyl-carrier protein] + UDP-N-acetyl-alpha-D-glucosamine(2-) <=> acyl carrier protein + UDP-3-O-(3-hydroxytetradecanoyl)-N-acetylglucosamine  (cytosol)
   Genes: F977_RS15550

9. UDP-N-acetylglucosamine 1-carboxyvinyltransferase (EC 2.5.1.7)
   Phosphoenolpyruvate + UDP-N-acetyl-alpha-D-glucosamine(2-) <=> phosphate + UDP-N-acetyl-3-O-(1-carboxyvinyl)-D-glucosamine  (cytosol)
   Genes: F977_RS07935

Genes: F977_RS04675, F977_RS04665, F977_RS04660, 1217645.3.3599.peg, F977_RS18390, F977_RS15670, F977_RS04730, F977_RS15550, F977_RS07935, 1217645.3.3598_5_4.peg